One subsystem of Generated by homology with MetaCyc database (JunGeng/Microbiota-D3), a genome-scale metabolic model of Coprococcus eutactus ATCC 27759: 7 reactions and 7 genes.

reaction | equation | compartment | EC | gene rule | PMID
glutamate racemase | L-glutamate ⇌ D-glutamate | system | 5.1.1.3 | murI | -
UDP-N-acetylmuramoylalanine--D-glutamate ligase;UDP-N-acetylmuramoyl-L-alaninemdashD-glutamate ligase | ATP + UDP-N-acetyl-alpha-D-muramoyl-L-alanine + D-glutamate → ADP + H+ + phosphate + UDP-N-acetyl-alpha-D-muramoyl-L-alanyl-D-glutamate | system | 6.3.2.9 | WP_044997713.1 | -
UDP-N-acetylmuramoyl-L-alanyl-D-glutamatemdash2,6-diaminopimelate ligase;UDP-N-acetylmuramoyl-L-alanyl-D-glutamate--2,6-diaminopimelate ligase | ATP + meso-diaminopimelate + UDP-N-acetyl-alpha-D-muramoyl-L-alanyl-D-glutamate → ADP + H+ + phosphate + UDP-N-acetyl-alpha-D-muramoyl-L-alanyl-gamma-D-glutamyl-meso-2,6-diaminopimelate | system | 6.3.2.13 | NQ536_RS05640 | -
D-alanine-D-alanine ligase;D-alaninemdashD-alanine ligase;D-alanine--D-alanine ligase;D-alanine:D-alanine ligase | ATP + 2 D-alanine → ADP + D-alanyl-D-alanine + H+ + phosphate | system | 6.3.2.4 | NQ536_RS00375 | -
UDP-N-acetylglucosamine 1-carboxyvinyltransferase;UDP-N-acetylglucosamine enolpyruvyl transferase | phosphoenolpyruvate + UDP-N-acetyl-alpha-D-glucosamine → phosphate + UDP-N-acetyl-alpha-D-glucosamine-enolpyruvate | system | 2.5.1.7 | NQ536_RS13050 | -
UDP-N-acetylenolpyruvylglucosamine reductase;UDP-N-acetylenolpyruvoylglucosamine reductase | NADPH + H+ + UDP-N-acetyl-alpha-D-glucosamine-enolpyruvate → NADP+ + UDP-N-acetyl-alpha-D-muramate | system | 1.3.1.98 | murB | -
UDP-N-acetylmuramatemdashL-alanine ligase;UDP-N-acetylmuramate--L-alanine ligase;UDP-N-acetylmuramoyl--L-alanine ligase | ATP + L-alanine + UDP-N-acetyl-alpha-D-muramate → ADP + UDP-N-acetyl-alpha-D-muramoyl-L-alanine + H+ + phosphate | system | 6.3.2.8 | murC | -

Subsystem: UDP-N-acetylmuramoyl-pentapeptide biosynthesis I (meso-diaminopimelate containing)